One subsystem of NT5032 (franciscozorrilla/melanie_screen_GEMs), a genome-scale metabolic model of an organism or community that the file does not name: 5 reactions and 2 genes.
The model file names no subsystems; reactions are grouped by the subsystem or pathway that their identifiers have in BiGG, VMH, KEGG or MetaCyc, so a group may be only a fragment of its pathway.

reaction | equation | compartment | EC | gene rule | PMID
3  nucleotidase  3  AMP | H2O + 3'-AMP => Adenosine + Phosphate | cytosol | 3.1.3.6 | NZ_CP075979_1_2128 | -
3  nucleotidase  3  UMP | H2O + 3'-UMP => Phosphate + Uridine | cytosol | 3.1.3.6 | NZ_CP075979_1_2128 | -
3  nucleotidase  3  cMP | H2O + 3'-cmp => Cytidine + Phosphate | cytosol | 3.1.3.6 | NZ_CP075979_1_2128 | -
3  nucleotidase  guanosine 3  phosphate | H2O + 3'-GMP => Guanosine + Phosphate | cytosol | 3.1.3.6 | NZ_CP075979_1_2128 | -
Deoxycytidine kinase | ATP + Deoxycytidine => ADP + DCMP + H+ | cytosol | 2.7.1.145, 2.7.1.213, 2.7.1.74 | NZ_CP075979_1_63 | -

Subsystem: Nucleotides and nucleic acids